A KEGG organism pathway
Organism: Shigella flexneri 2457T (serotype 2a) (Prokaryotes > Bacteria > Enterobacteria > Shigella)
Projected from a reference pathway through KEGG orthologs, so not all of it need apply to this organism.

## Reactions
- Daidzin => Daidzein. Daidzin + H2O <=> Daidzein + beta-D-Glucose (R13051, EC 3.2.1.21). Catalysed by beta-glucosidase: bglX (S2346).
- Genistin => Genistein. Genistin + H2O <=> Genistein + beta-D-Glucose (R13052, EC 3.2.1.21). Catalysed by beta-glucosidase: bglX.
- Isoquercitrin => Quercetin. Isoquercitrin + H2O <=> Quercetin + beta-D-Glucose (R13065, EC 3.2.1.21). Catalysed by beta-glucosidase: bglX.
- Naringenin 7-O-beta-D-glucoside => Naringenin. Naringenin 7-O-beta-D-glucoside + H2O <=> Naringenin + beta-D-Glucose (R13081, EC 3.2.1.21). Catalysed by beta-glucosidase: bglX.

The pathway described above: Degradation of flavonoids - Shigella flexneri 2457T (serotype 2a)
KEGG pathway sfx00946
Class: Metabolism > Biosynthesis of other secondary metabolites
